Exchange and demand reactions in Firmicutes bacterium CAG:110 (metagenomic species pangenome msp_0312)
Subsystem of Gut microbiome atlas model msp_0312, a genome-scale metabolic model of Firmicutes bacterium CAG:110 (metagenomic species pangenome msp_0312). It holds 138 reactions.

Boundary reactions, boundary, both ways: Cl-; Cu2+; Mg; Ca2+; H2O; H2; Fe2+; fe3; L-Alanine; L-Arginine; L-Asparagine; L-Aspartate; L-Cysteine; L-Glutamate; L-Glutamine; L-Histidine; L-Isoleucine; L-Leucine; L-Lysine; L-Methionine; L-Phenylalanine; L-Threonine; L-Tryptophan; L-Tyrosine; L-Valine; Glycine; L-Proline; Mn2+; Co2+; Folate; H+; Zn2+; L-Serine.
Boundary reactions, boundary, closed by default: Sulfate; O2; H2S; Amylotriose; BIOT; Cytidine; Cytosine; D-Alanine; Deoxyguanosine; Deoxyinosine; Deoxyuridine; D-Serine; GLUM; Glycerol; GSH; Guanine; Homocysteine; L-Inositol; Ornithine; PPi; XAN; 5'-Deoxyadenosine; BET; Calomide; Cbl; Citrate; Cys-Gly; Glycolaldehyde; Maltohexaose; Methanol; N-Acetyl-D-glucosamine; PM; Putrescine; Sorbitol; Spermidine; Taurine; Thiamin; TRHL; Oxidized glutathione; Adenine; Nicotinamide; 4-Hydroxybenzoate; D-Glutamate; N-Acetyl-D-mannosamine; Siroheme; Menaquinone 7; 2-Demethylmenaquinone 8; Menaquinone 8; Ubiquinone-8; Neu5Ac; Nicotinamide ribonucleotide; 1,2-Diacyl-sn-glycerol dioctadecanoyl; L-Fucose; Arabinan; Amylose; Melitose; H2O2; NO; Sulfite.
Boundary reactions, boundary, leaves the system: NH3; Biomass; Butyrate; D-Lactate; Ethanol; Formate; L-Lactate; Propionate; CO2; Acetate; Succinate; (S,S)-2,3-Butanediol; BDOH; Acetaldehyde; Choline; Acetoacetate; Fumarate; Isovaleric acid.
Boundary reactions, boundary, enters the system: Nitrite; Phosphate; D-Glucose; Adenosine; AMP; Deoxyadenosine; Deoxycytidine; D-Ribose; Heme; HYXN; Inosine; LACT; L-Arabinose; Maltose; Niacin; Pyridoxal; Riboflavin; Sucrose; Thyminose; Uracil; Uridine; D-Arabinose; PAN; D-Fructose; D-Mannose; beta D-Galactose; Starch; Melibiose.